Metabolic pathways - Moraxella nasibovis (part 2 of 5)
KEGG pathway mnj01100
Organism: Moraxella nasibovis (Prokaryotes > Bacteria > other Gammaproteobacteria > Moraxella)
Genes are placed on KEGG's reference pathway by orthology. The organism may not use every step.

Siroheme biosynthesis, glutamyl-tRNA => siroheme (module M00846, complete in this genome)
3. 5-Aminolevulinate <=> Porphobilinogen. Reaction R00036 (hemB), as in step 4 of module M00121.
4. Porphobilinogen <=> Hydroxymethylbilane. Reaction R00084 (hemC), as in step 5 of module M00121.
5. Hydroxymethylbilane <=> Uroporphyrinogen III. Reaction R03165 (LU290_10360), as in step 6 of module M00121.
6. Uroporphyrinogen III <=> Precorrin 2. 2 S-Adenosyl-L-methionine + Uroporphyrinogen III <=> 2 S-Adenosyl-L-homocysteine + Precorrin 2 (R03194, EC 2.1.1.107). Catalysed by uroporphyrin-III C-methyltransferase / precorrin-2 dehydrogenase / sirohydrochlorin ferrochelatase: cysG (LU290_03960).
7. Precorrin 2 <=> Sirohydrochlorin. Precorrin 2 + NAD+ <=> Sirohydrochlorin + NADH + H+ (R03947, EC 1.3.1.76). Catalysed by uroporphyrin-III C-methyltransferase / precorrin-2 dehydrogenase / sirohydrochlorin ferrochelatase: cysG.
8. Sirohydrochlorin <=> Siroheme. Siroheme + 2 H+ <=> Fe2+ + Sirohydrochlorin (R02864, EC 4.99.1.4). Catalysed by uroporphyrin-III C-methyltransferase / precorrin-2 dehydrogenase / sirohydrochlorin ferrochelatase: cysG.

PreQ1 biosynthesis, GTP => 7-Aminomethyl-7-deazaguanine (module M00988, complete in this genome)
1. GTP <=> Formamidopyrimidine nucleoside triphosphate. GTP + H2O <=> Formamidopyrimidine nucleoside triphosphate (R00428, EC 3.5.4.16). Catalysed by GTP cyclohydrolase IA: folE (LU290_04075).
2. Formamidopyrimidine nucleoside triphosphate <=> 2,5-Diaminopyrimidine nucleoside triphosphate. Formamidopyrimidine nucleoside triphosphate + H2O <=> 2,5-Diaminopyrimidine nucleoside triphosphate + Formate (R05046, EC 3.5.4.16). Catalysed by GTP cyclohydrolase IA: folE.
3. 2,5-Diaminopyrimidine nucleoside triphosphate <=> 2,5-Diamino-6-(5'-triphosphoryl-3',4'-trihydroxy-2'-oxopentyl)-amino-4-oxopyrimidine (R05048, EC 3.5.4.16). Catalysed by GTP cyclohydrolase IA: folE.
4. 2,5-Diamino-6-(5'-triphosphoryl-3',4'-trihydroxy-2'-oxopentyl)-amino-4-oxopyrimidine <=> 7,8-Dihydroneopterin 3'-triphosphate. 7,8-Dihydroneopterin 3'-triphosphate + H2O <=> 2,5-Diamino-6-(5'-triphosphoryl-3',4'-trihydroxy-2'-oxopentyl)-amino-4-oxopyrimidine (R04639, EC 3.5.4.16). Catalysed by GTP cyclohydrolase IA: folE.
5. 7,8-Dihydroneopterin 3'-triphosphate <=> 6-Carboxy-5,6,7,8-tetrahydropterin. 7,8-Dihydroneopterin 3'-triphosphate + H2O <=> 6-Carboxy-5,6,7,8-tetrahydropterin + Acetaldehyde + Triphosphate (R09959, EC 4.1.2.50). Catalysed by 6-pyruvoyltetrahydropterin/6-carboxytetrahydropterin synthase: LU290_05180.
6. 6-Carboxy-5,6,7,8-tetrahydropterin <=> 7-Carboxy-7-carbaguanine. 6-Carboxy-5,6,7,8-tetrahydropterin <=> 7-Carboxy-7-carbaguanine + Ammonia (R10002, EC 4.3.99.3). Catalysed by 7-carboxy-7-deazaguanine synthase: queE (LU290_07570).
7. 7-Carboxy-7-carbaguanine <=> 7-Cyano-7-carbaguanine. 2 ATP + Ammonia + 7-Carboxy-7-carbaguanine <=> 2 AMP + 2 Diphosphate + 7-Cyano-7-carbaguanine (R09978, EC 6.3.4.20). Catalysed by 7-cyano-7-deazaguanine synthase: queC (LU290_06355).
8. 7-Cyano-7-carbaguanine <=> 7-Aminomethyl-7-carbaguanine. 7-Aminomethyl-7-carbaguanine + 2 NADP+ <=> 7-Cyano-7-carbaguanine + 2 NADPH + 2 H+ (R07605, EC 1.7.1.13). Catalysed by 7-cyano-7-deazaguanine reductase: queF (LU290_02625).

Methylcitrate cycle (module M00982, complete in this genome)
1. Oxaloacetate + Propanoyl-CoA <=> 2-Methylcitrate. 2-Methylcitrate + CoA <=> Propanoyl-CoA + Oxaloacetate + H2O (R00931, EC 2.3.3.5). Catalysed by 2-methylcitrate synthase: prpC.
2. 2-Methylcitrate <=> 2-Methyl-trans-aconitate. 2-Methylcitrate <=> 2-Methyl-trans-aconitate + H2O (R11263, EC 4.2.1.117). Catalysed by 2-methylcitrate dehydratase (2-methyl-trans-aconitate forming): acnD (LU290_08385).
3. 2-Methyl-trans-aconitate <=> (Z)-But-2-ene-1,2,3-tricarboxylate (R11264, EC 5.3.3.-). Catalysed by 2-methylaconitate isomerase: prpF (LU290_08395).
4. (Z)-But-2-ene-1,2,3-tricarboxylate <=> (2S,3R)-3-Hydroxybutane-1,2,3-tricarboxylate. (2S,3R)-3-Hydroxybutane-1,2,3-tricarboxylate <=> (Z)-But-2-ene-1,2,3-tricarboxylate + H2O (R04425, EC 4.2.1.99). Catalysed by aconitate hydratase 2 / 2-methylisocitrate dehydratase: acnB.
5. (2S,3R)-3-Hydroxybutane-1,2,3-tricarboxylate <=> Succinate. (2S,3R)-3-Hydroxybutane-1,2,3-tricarboxylate <=> Pyruvate + Succinate (R00409, EC 4.1.3.30). Catalysed by isocitrate/methylisocitrate lyase: LU290_08520; methylisocitrate lyase: prpB (LU290_08355).
6. Succinate <=> Fumarate. Reaction R02164 (sdhA, LU290_00310, sdhC, sdhD), as in step 8 of module M00009.
7. Fumarate <=> (S)-Malate. Reaction R01082 (LU290_09460, fumC), as in step 9 of module M00009.
8. (S)-Malate <=> Oxaloacetate. Reaction R00342 (LU290_08120), as in step 10 of module M00009.

UDP-MurNAc biosynthesis, Fru-6P => UDP-MurNAc (module M00995, complete in this genome)
1. D-Fructose 6-phosphate <=> D-Glucosamine 6-phosphate. L-Glutamine + D-Fructose 6-phosphate <=> L-Glutamate + D-Glucosamine 6-phosphate (R00768, EC 2.6.1.16). Catalysed by glutamine---fructose-6-phosphate transaminase (isomerizing): glmS (LU290_00585).
2. D-Glucosamine 6-phosphate <=> alpha-D-Glucosamine 1-phosphate. alpha-D-Glucosamine 1-phosphate <=> D-Glucosamine 6-phosphate (R02060, EC 5.4.2.10). Catalysed by phosphoglucosamine mutase: glmM (LU290_06950).
3. alpha-D-Glucosamine 1-phosphate <=> N-Acetyl-alpha-D-glucosamine 1-phosphate. Acetyl-CoA + alpha-D-Glucosamine 1-phosphate <=> CoA + N-Acetyl-alpha-D-glucosamine 1-phosphate (R05332, EC 2.3.1.157). Catalysed by bifunctional UDP-N-acetylglucosamine pyrophosphorylase / glucosamine-1-phosphate N-acetyltransferase: glmU (LU290_00880).
4. N-Acetyl-alpha-D-glucosamine 1-phosphate <=> UDP-N-acetyl-alpha-D-glucosamine. UTP + N-Acetyl-alpha-D-glucosamine 1-phosphate <=> Diphosphate + UDP-N-acetyl-alpha-D-glucosamine (R00416, EC 2.7.7.23). Catalysed by bifunctional UDP-N-acetylglucosamine pyrophosphorylase / glucosamine-1-phosphate N-acetyltransferase: glmU.
5. UDP-N-acetyl-alpha-D-glucosamine <=> UDP-N-acetyl-3-(1-carboxyvinyl)-D-glucosamine. Phosphoenolpyruvate + UDP-N-acetyl-alpha-D-glucosamine <=> UDP-N-acetyl-3-(1-carboxyvinyl)-D-glucosamine + Orthophosphate (R00660, EC 2.5.1.7). Catalysed by UDP-N-acetylglucosamine 1-carboxyvinyltransferase: murA (LU290_09485).
6. UDP-N-acetyl-3-(1-carboxyvinyl)-D-glucosamine <=> UDP-N-acetylmuramate. UDP-N-acetylmuramate + NAD+ <=> UDP-N-acetyl-3-(1-carboxyvinyl)-D-glucosamine + NADH + H+ (R03191, EC 1.3.1.98). Catalysed by UDP-N-acetylmuramate dehydrogenase: murB (LU290_02820). Alternatively: UDP-N-acetylmuramate + NADP+ <=> UDP-N-acetyl-3-(1-carboxyvinyl)-D-glucosamine + NADPH + H+ (R03192, EC 1.3.1.98). Catalysed by UDP-N-acetylmuramate dehydrogenase: murB.

Tryptophan biosynthesis, chorismate => tryptophan (module M00023, complete in this genome)
1. Chorismate <=> Anthranilate. Chorismate + Ammonia <=> Anthranilate + Pyruvate + H2O (R00985, EC 4.1.3.27). Catalysed by anthranilate synthase component I: trpE (LU290_01110); anthranilate synthase component II: LU290_03915. Alternatively: Chorismate + L-Glutamine <=> Anthranilate + Pyruvate + L-Glutamate (R00986, EC 4.1.3.27). Catalysed by anthranilate synthase component I: trpE; anthranilate synthase component II: LU290_03915.
2. Anthranilate <=> N-(5-Phospho-D-ribosyl)anthranilate. N-(5-Phospho-D-ribosyl)anthranilate + Diphosphate <=> Anthranilate + 5-Phospho-alpha-D-ribose 1-diphosphate (R01073, EC 2.4.2.18). Catalysed by anthranilate phosphoribosyltransferase: trpD (LU290_03910).
3. N-(5-Phospho-D-ribosyl)anthranilate <=> 1-(2-Carboxyphenylamino)-1-deoxy-D-ribulose 5-phosphate (R03509, EC 5.3.1.24). Catalysed by phosphoribosylanthranilate isomerase: LU290_02180.
4. 1-(2-Carboxyphenylamino)-1-deoxy-D-ribulose 5-phosphate <=> Indoleglycerol phosphate. 1-(2-Carboxyphenylamino)-1-deoxy-D-ribulose 5-phosphate <=> Indoleglycerol phosphate + CO2 + H2O (R03508, EC 4.1.1.48). Catalysed by indole-3-glycerol phosphate synthase: trpC (LU290_03905).
5. Indoleglycerol phosphate <=> L-Tryptophan. L-Serine + Indoleglycerol phosphate <=> L-Tryptophan + D-Glyceraldehyde 3-phosphate + H2O (R02722, EC 4.2.1.20). Catalysed by tryptophan synthase alpha chain: trpA (LU290_02235); tryptophan synthase beta chain: trpB (LU290_02210).

Glyoxylate cycle (module M00012, complete in this genome)
1. Acetyl-CoA + Oxaloacetate <=> Citrate. Reaction R00351 (gltA, prpC), as in step 1 of module M00009.
2. Citrate <=> cis-Aconitate. Reaction R01325 (acnB), as in step 2 of module M00009.
3. cis-Aconitate <=> Isocitrate. Reaction R01900 (acnB), as in step 2 of module M00009.
4. Isocitrate <=> Glyoxylate. Isocitrate <=> Succinate + Glyoxylate (R00479, EC 4.1.3.1). Catalysed by isocitrate/methylisocitrate lyase: LU290_08520.
5. Acetyl-CoA + Glyoxylate <=> (S)-Malate. (S)-Malate + CoA <=> Acetyl-CoA + H2O + Glyoxylate (R00472, EC 2.3.3.9). Catalysed by malate synthase: LU290_08515.
6. (S)-Malate <=> Oxaloacetate. Reaction R00342 (LU290_08120), as in step 10 of module M00009.

Threonine biosynthesis, aspartate => homoserine => threonine (module M00018, complete in this genome)
1. L-Aspartate <=> 4-Phospho-L-aspartate. Reaction R00480 (LU290_05560), as in step 1 of module M00016.
2. 4-Phospho-L-aspartate <=> L-Aspartate 4-semialdehyde. Reaction R02291 (asd), as in step 2 of module M00016.
3. L-Aspartate 4-semialdehyde <=> L-Homoserine. L-Homoserine + NAD+ <=> L-Aspartate 4-semialdehyde + NADH + H+ (R01773, EC 1.1.1.3). Catalysed by homoserine dehydrogenase: LU290_02590. Alternatively: L-Homoserine + NADP+ <=> L-Aspartate 4-semialdehyde + NADPH + H+ (R01775, EC 1.1.1.3). Catalysed by homoserine dehydrogenase: LU290_02590.
4. L-Homoserine <=> O-Phospho-L-homoserine. ATP + L-Homoserine <=> ADP + O-Phospho-L-homoserine (R01771, EC 2.7.1.39). Catalysed by homoserine kinase type II: LU290_01065.
5. O-Phospho-L-homoserine <=> L-Threonine. O-Phospho-L-homoserine + H2O <=> L-Threonine + Orthophosphate (R01466, EC 4.2.3.1). Catalysed by threonine synthase: thrC (LU290_10575).

Pyrimidine deoxyribonucleotide biosynthesis, UDP => dTTP (module M00938, complete in this genome)
1. UDP <=> dUDP. Reaction R02018 (nrdA, nrdB), as in step 7 of module M00053.
2. dUDP <=> dUTP. Reaction R02331 (ndk), as in step 8 of module M00053.
3. dUTP <=> dUMP. dUTP + H2O <=> dUMP + Diphosphate (R02100, EC 3.6.1.23). Catalysed by dUTP diphosphatase: dut (LU290_02995).
4. dUMP <=> dTMP. dUMP + 5,10-Methylenetetrahydrofolate <=> Dihydrofolate + dTMP (R02101, EC 2.1.1.45). Catalysed by thymidylate synthase: LU290_07965.
5. dTMP <=> dTDP. ATP + dTMP <=> ADP + dTDP (R02094, EC 2.7.4.9). Catalysed by dTMP kinase: tmk (LU290_00670).
6. dTDP <=> dTTP. ATP + dTDP <=> ADP + dTTP (R02093, EC 2.7.4.6). Catalysed by nucleoside-diphosphate kinase: ndk.

Ornithine biosynthesis, glutamate => ornithine (module M00028, complete in this genome)
1. L-Glutamate <=> N-Acetyl-L-glutamate. Acetyl-CoA + L-Glutamate <=> CoA + N-Acetyl-L-glutamate (R00259, EC 2.3.1.1). Catalysed by glutamate N-acetyltransferase / amino-acid N-acetyltransferase: argJ (LU290_05905); amino-acid N-acetyltransferase: argA (LU290_09695).
2. N-Acetyl-L-glutamate <=> N-Acetyl-L-glutamate 5-phosphate. ATP + N-Acetyl-L-glutamate <=> ADP + N-Acetyl-L-glutamate 5-phosphate (R02649, EC 2.7.2.8). Catalysed by acetylglutamate kinase: argB (LU290_02990).
3. N-Acetyl-L-glutamate 5-phosphate <=> N-Acetyl-L-glutamate 5-semialdehyde. N-Acetyl-L-glutamate 5-semialdehyde + Orthophosphate + NADP+ <=> N-Acetyl-L-glutamate 5-phosphate + NADPH + H+ (R03443, EC 1.2.1.38). Catalysed by N-acetyl-gamma-glutamyl-phosphate reductase: argC (LU290_04080).
4. N-Acetyl-L-glutamate 5-semialdehyde <=> N-Acetylornithine. N-Acetylornithine + 2-Oxoglutarate <=> N-Acetyl-L-glutamate 5-semialdehyde + L-Glutamate (R02283, EC 2.6.1.11). Catalysed by acetylornithine/N-succinyldiaminopimelate aminotransferase: LU290_06170.
5. N-Acetylornithine <=> L-Ornithine. N-Acetylornithine + L-Glutamate <=> L-Ornithine + N-Acetyl-L-glutamate (R02282, EC 2.3.1.35). Catalysed by glutamate N-acetyltransferase / amino-acid N-acetyltransferase: argJ.

Guanine ribonucleotide biosynthesis, IMP => GDP,GTP (module M00050, complete in this genome)
1. IMP <=> Xanthosine 5'-phosphate. IMP + NAD+ + H2O <=> Xanthosine 5'-phosphate + NADH + H+ (R01130, EC 1.1.1.205). Catalysed by IMP dehydrogenase: guaB (LU290_02600).
2. Xanthosine 5'-phosphate <=> GMP. ATP + Xanthosine 5'-phosphate + Ammonia <=> AMP + Diphosphate + GMP (R01230, EC 6.3.5.2). Catalysed by GMP synthase (glutamine-hydrolysing): guaA (LU290_00035). Alternatively: ATP + Xanthosine 5'-phosphate + L-Glutamine + H2O <=> AMP + Diphosphate + GMP + L-Glutamate (R01231, EC 6.3.5.2). Catalysed by GMP synthase (glutamine-hydrolysing): guaA.
3. GMP <=> GDP. ATP + GMP <=> ADP + GDP (R00332, EC 2.7.4.8). Catalysed by guanylate kinase: gmk (LU290_07380).
4. GDP <=> GTP. ATP + GDP <=> ADP + GTP (R00330, EC 2.7.4.6). Catalysed by nucleoside-diphosphate kinase: ndk.

Pyrimidine ribonucleotide biosynthesis, UMP => UDP/UTP,CDP/CTP (module M00052, complete in this genome)
1. UMP <=> UDP. ATP + UMP <=> ADP + UDP (R00158, EC 2.7.4.22). Catalysed by uridylate kinase: pyrH (LU290_04400).
2. UDP <=> UTP. ATP + UDP <=> ADP + UTP (R00156, EC 2.7.4.6). Catalysed by nucleoside-diphosphate kinase: ndk.
3. UTP <=> CTP. ATP + UTP + Ammonia <=> ADP + Orthophosphate + CTP (R00571, EC 6.3.4.2). Catalysed by CTP synthase: LU290_02335. Alternatively: ATP + UTP + L-Glutamine + H2O <=> ADP + Orthophosphate + CTP + L-Glutamate (R00573, EC 6.3.4.2). Catalysed by CTP synthase: LU290_02335.
4. CTP <=> CDP. ATP + CDP <=> ADP + CTP (R00570, EC 2.7.4.6). Catalysed by nucleoside-diphosphate kinase: ndk.

Pentose phosphate pathway, non-oxidative phase, fructose-6P => ribose-5P (module M00007, complete in this genome)
1. D-Fructose 6-phosphate + D-Glyceraldehyde 3-phosphate <=> D-Erythrose 4-phosphate + D-Xylulose 5-phosphate (R01067, EC 2.2.1.1). Catalysed by transketolase: tkt (LU290_02140).
2. D-Erythrose 4-phosphate + D-Fructose 6-phosphate <=> Sedoheptulose 7-phosphate + D-Glyceraldehyde 3-phosphate. Sedoheptulose 7-phosphate + D-Glyceraldehyde 3-phosphate <=> D-Erythrose 4-phosphate + D-Fructose 6-phosphate (R08575, EC 2.2.1.2). Catalysed by transaldolase: LU290_05250.
3. Sedoheptulose 7-phosphate + D-Glyceraldehyde 3-phosphate <=> D-Ribose 5-phosphate + D-Xylulose 5-phosphate (R01641, EC 2.2.1.1). Catalysed by transketolase: tkt.
4. D-Xylulose 5-phosphate <=> D-Ribulose 5-phosphate. D-Ribulose 5-phosphate <=> D-Xylulose 5-phosphate (R01529, EC 5.1.3.1). Catalysed by ribulose-phosphate 3-epimerase: rpe (LU290_05315).
5. D-Ribulose 5-phosphate <=> D-Ribose 5-phosphate. D-Ribose 5-phosphate <=> D-Ribulose 5-phosphate (R01056, EC 5.3.1.6). Catalysed by ribose 5-phosphate isomerase A: rpiA (LU290_06185).

Coenzyme A biosynthesis, pantothenate => CoA (module M00120, complete in this genome)
1. Pantothenate <=> D-4'-Phosphopantothenate. ATP + Pantothenate <=> ADP + D-4'-Phosphopantothenate (R03018, EC 2.7.1.33). Catalysed by type III pantothenate kinase: LU290_07940.
2. D-4'-Phosphopantothenate <=> (R)-4'-Phosphopantothenoyl-L-cysteine. CTP + D-4'-Phosphopantothenate + L-Cysteine <=> CMP + Diphosphate + (R)-4'-Phosphopantothenoyl-L-cysteine (R04231, EC 6.3.2.5). Catalysed by phosphopantothenoylcysteine decarboxylase / phosphopantothenate---cysteine ligase: coaBC (LU290_02435).
3. (R)-4'-Phosphopantothenoyl-L-cysteine <=> Pantetheine 4'-phosphate. (R)-4'-Phosphopantothenoyl-L-cysteine <=> Pantetheine 4'-phosphate + CO2 (R03269, EC 4.1.1.36). Catalysed by phosphopantothenoylcysteine decarboxylase / phosphopantothenate---cysteine ligase: coaBC.
4. Pantetheine 4'-phosphate <=> Dephospho-CoA. ATP + Pantetheine 4'-phosphate <=> Diphosphate + Dephospho-CoA (R03035, EC 2.7.7.3). Catalysed by pantetheine-phosphate adenylyltransferase: coaD (LU290_09975).
5. Dephospho-CoA <=> CoA. ATP + Dephospho-CoA <=> ADP + CoA (R00130, EC 2.7.1.24). Catalysed by dephospho-CoA kinase: coaE (LU290_09815).

Adenine ribonucleotide biosynthesis, IMP => ADP,ATP (module M00049, complete in this genome)
1. IMP <=> N6-(1,2-Dicarboxyethyl)-AMP. GTP + IMP + L-Aspartate <=> GDP + Orthophosphate + N6-(1,2-Dicarboxyethyl)-AMP (R01135, EC 6.3.4.4). Catalysed by adenylosuccinate synthase: LU290_03650.
2. N6-(1,2-Dicarboxyethyl)-AMP <=> AMP. N6-(1,2-Dicarboxyethyl)-AMP <=> Fumarate + AMP (R01083, EC 4.3.2.2). Catalysed by adenylosuccinate lyase: purB.
3. AMP <=> ADP. ATP + AMP <=> 2 ADP (R00127, EC 2.7.4.3). Catalysed by adenylate kinase: adk (LU290_06440).
4. ADP <=> ATP. ATP + NDP <=> ADP + Nucleoside triphosphate (R00331, EC 2.7.4.6). Catalysed by nucleoside-diphosphate kinase: ndk.

CMP-KDO biosynthesis, ribulose-5P => CMP-KDO (module M00063, complete in this genome)
1. D-Ribulose 5-phosphate <=> D-Arabinose 5-phosphate. D-Arabinose 5-phosphate <=> D-Ribulose 5-phosphate (R01530, EC 5.3.1.13). Catalysed by arabinose-5-phosphate isomerase: LU290_04155.
2. D-Arabinose 5-phosphate <=> 3-Deoxy-D-manno-octulosonate 8-phosphate. 3-Deoxy-D-manno-octulosonate 8-phosphate + Orthophosphate <=> Phosphoenolpyruvate + D-Arabinose 5-phosphate + H2O (R03254, EC 2.5.1.55). Catalysed by 2-dehydro-3-deoxyphosphooctonate aldolase (KDO 8-P synthase): kdsA (LU290_02340).
3. 3-Deoxy-D-manno-octulosonate 8-phosphate <=> 3-Deoxy-D-manno-octulosonate. 3-Deoxy-D-manno-octulosonate 8-phosphate + H2O <=> 3-Deoxy-D-manno-octulosonate + Orthophosphate (R03350, EC 3.1.3.45). Catalysed by 3-deoxy-D-manno-octulosonate 8-phosphate phosphatase (KDO 8-P phosphatase): LU290_04160.
4. 3-Deoxy-D-manno-octulosonate <=> CMP-3-deoxy-D-manno-octulosonate. CTP + 3-Deoxy-D-manno-octulosonate <=> Diphosphate + CMP-3-deoxy-D-manno-octulosonate (R03351, EC 2.7.7.38). Catalysed by 3-deoxy-manno-octulosonate cytidylyltransferase (CMP-KDO synthetase): kdsB (LU290_03160).

Histidine degradation, histidine => N-formiminoglutamate => glutamate (module M00045, complete in this genome)
1. L-Histidine <=> Urocanate. L-Histidine <=> Urocanate + Ammonia (R01168, EC 4.3.1.3). Catalysed by histidine ammonia-lyase: hutH (LU290_01915).
2. Urocanate <=> 4-Imidazolone-5-propanoate. 4-Imidazolone-5-propanoate <=> Urocanate + H2O (R02914, EC 4.2.1.49). Catalysed by urocanate hydratase: LU290_01905.
3. 4-Imidazolone-5-propanoate <=> N-Formimino-L-glutamate. 4-Imidazolone-5-propanoate + H2O <=> N-Formimino-L-glutamate (R02288, EC 3.5.2.7). Catalysed by imidazolonepropionase: hutI (LU290_01930).
4. N-Formimino-L-glutamate <=> N-Formyl-L-glutamate. Reaction R02286. No gene is listed for this step.
5. N-Formyl-L-glutamate <=> L-Glutamate. Reaction R00525. No gene is listed for this step.
- Alternative to steps 4-5: N-Formimino-L-glutamate <=> L-Glutamate. N-Formimino-L-glutamate + H2O <=> L-Glutamate + Formamide (R02285, EC 3.5.3.8). Catalysed by formiminoglutamase: hutG (LU290_01920).

Glycine cleavage system (module M00621, complete in this genome)
1. Glycine + Lipoylprotein <=> [Protein]-S8-aminomethyldihydrolipoyllysine + CO2 (R03425, EC 1.4.4.2). Catalysed by glycine cleavage system P protein (glycine dehydrogenase): gcvP (LU290_03760).
2. [Protein]-S8-aminomethyldihydrolipoyllysine + Tetrahydrofolate <=> Dihydrolipoylprotein + 5,10-Methylenetetrahydrofolate + Ammonia (R04125, EC 2.1.2.10). Catalysed by glycine cleavage system T protein (aminomethyltransferase): gcvT (LU290_03785).
3. Dihydrolipoylprotein <=> Lipoylprotein. Dihydrolipoylprotein + NAD+ <=> Lipoylprotein + NADH + H+ (R03815, EC 1.8.1.4). Catalysed by dihydrolipoyl dehydrogenase: lpdA.
4. From the substrate of step 2: Glycine + Tetrahydrofolate <=> Ammonia + 5,10-Methylenetetrahydrofolate. Glycine + Tetrahydrofolate + NAD+ <=> 5,10-Methylenetetrahydrofolate + Ammonia + CO2 + NADH + H+ (R01221, EC 1.4.1.27). Catalysed by glycine cleavage system P protein (glycine dehydrogenase): gcvP; dihydrolipoyl dehydrogenase: lpdA; glycine cleavage system T protein (aminomethyltransferase): gcvT; glycine cleavage system H protein: gcvH (LU290_03775).

Catechol ortho-cleavage, catechol => 3-oxoadipate (module M00568, complete in this genome)
1. Catechol <=> cis,cis-Muconate. Catechol + Oxygen <=> cis,cis-Muconate (R00817, EC 1.13.11.1). Catalysed by catechol 1,2-dioxygenase: catA (LU290_09640).
2. cis,cis-Muconate <=> (S)-5-Oxo-2,5-dihydrofuran-2-acetate (R06989, EC 5.5.1.1). Catalysed by muconate cycloisomerase: LU290_09650.
3. (S)-5-Oxo-2,5-dihydrofuran-2-acetate <=> 2-Oxo-2,3-dihydrofuran-5-acetate (R06990, EC 5.3.3.4). Catalysed by muconolactone D-isomerase: catC (LU290_09645).
4. 2-Oxo-2,3-dihydrofuran-5-acetate <=> 3-Oxoadipate. 2-Oxo-2,3-dihydrofuran-5-acetate + H2O <=> 3-Oxoadipate (R02991, EC 3.1.1.24). Catalysed by 3-oxoadipate enol-lactonase: pcaD (LU290_09585).

Leucine biosynthesis, 2-oxoisovalerate => 2-oxoisocaproate (module M00432, complete in this genome)
1. 3-Methyl-2-oxobutanoic acid + Acetyl-CoA <=> alpha-Isopropylmalate. alpha-Isopropylmalate + CoA <=> Acetyl-CoA + 3-Methyl-2-oxobutanoic acid + H2O (R01213, EC 2.3.3.13). Catalysed by 2-isopropylmalate synthase: leuA (LU290_04805).
2. alpha-Isopropylmalate => (2R,3S)-3-Isopropylmalate. alpha-Isopropylmalate <=> 2-Isopropylmaleate + H2O (R03968, EC 4.2.1.33). Catalysed by 3-isopropylmalate/(R)-2-methylmalate dehydratase large subunit: leuC (LU290_05810); 3-isopropylmalate/(R)-2-methylmalate dehydratase small subunit: leuD (LU290_05785). Then: (2R,3S)-3-Isopropylmalate <=> 2-Isopropylmaleate + H2O (R04001, EC 4.2.1.33). Catalysed by 3-isopropylmalate/(R)-2-methylmalate dehydratase large subunit: leuC; 3-isopropylmalate/(R)-2-methylmalate dehydratase small subunit: leuD.
3. (2R,3S)-3-Isopropylmalate <=> 4-Methyl-2-oxopentanoate. (2R,3S)-3-Isopropylmalate + NAD+ <=> (2S)-2-Isopropyl-3-oxosuccinate + NADH + H+ (R04426, EC 1.1.1.85). Catalysed by 3-isopropylmalate dehydrogenase: leuB (LU290_05775). Then: 4-Methyl-2-oxopentanoate + CO2 <=> (2S)-2-Isopropyl-3-oxosuccinate (R01652). Non-enzymatic.

Lipoic acid biosynthesis, plants and bacteria, octanoyl-ACP => dihydrolipoyl-E2/H (module M00881, complete in this genome)
1. Octanoyl-[acp] <=> [Lipoyl-carrier protein E2]-N6-octanoyl-L-lysine. Octanoyl-[acp] + Lipoyl-carrier protein E2 <=> [Lipoyl-carrier protein E2]-N6-octanoyl-L-lysine + Acyl-carrier protein (R12427, EC 2.3.1.181). Catalysed by lipoyl(octanoyl) transferase: lipB (LU290_04365).
2. [Lipoyl-carrier protein E2]-N6-octanoyl-L-lysine <=> Enzyme N6-(dihydrolipoyl)lysine. [Lipoyl-carrier protein E2]-N6-octanoyl-L-lysine + [Fe-S] cluster scaffold protein carrying a [4Fe-4S]2+ cluster + 2 S-Adenosyl-L-methionine + 2 Reduced [2Fe-2S] ferredoxin + 8 H+ <=> Enzyme N6-(dihydrolipoyl)lysine + [Fe-S] cluster scaffold protein + 2 Hydrogen sulfide + 4 Fe2+ + 2 L-Methionine + 2 5'-Deoxyadenosine + 2 Oxidized [2Fe-2S] ferredoxin (R12423, EC 2.8.1.8). Catalysed by lipoyl synthase: lipA (LU290_07540).
3. From the substrate of step 1: Octanoyl-[acp] <=> [Glycine cleavage system H]-N6-octanoyl-L-lysine. Octanoyl-[acp] + Glycine cleavage system H <=> [Glycine cleavage system H]-N6-octanoyl-L-lysine + Acyl-carrier protein (R12428, EC 2.3.1.181). Catalysed by lipoyl(octanoyl) transferase: lipB.
4. [Glycine cleavage system H]-N6-octanoyl-L-lysine <=> Dihydrolipoylprotein. [Glycine cleavage system H]-N6-octanoyl-L-lysine + [Fe-S] cluster scaffold protein carrying a [4Fe-4S]2+ cluster + 2 S-Adenosyl-L-methionine + 2 Reduced [2Fe-2S] ferredoxin + 8 H+ <=> Dihydrolipoylprotein + [Fe-S] cluster scaffold protein + 2 Hydrogen sulfide + 4 Fe2+ + 2 L-Methionine + 2 5'-Deoxyadenosine + 2 Oxidized [2Fe-2S] ferredoxin (R12424, EC 2.8.1.8). Catalysed by lipoyl synthase: lipA.

UDP-MurNAc biosynthesis, anhMurNAc => UDP-MurNAc (module M00996, complete in this genome)
1. 1,6-Anhydro-N-acetyl-beta-muramate <=> N-Acetylmuramic acid 6-phosphate. ATP + 1,6-Anhydro-N-acetyl-beta-muramate + H2O <=> ADP + N-Acetylmuramic acid 6-phosphate (R12755, EC 2.7.1.170). Catalysed by anhydro-N-acetylmuramic acid kinase: LU290_00125.
2. N-Acetylmuramic acid 6-phosphate <=> N-Acetylmuramate. N-Acetylmuramic acid 6-phosphate + H2O <=> N-Acetylmuramate + Orthophosphate (R11785, EC 3.1.3.105). Catalysed by N-acetyl-D-muramate 6-phosphate phosphatase: LU290_10090.
3. N-Acetylmuramate <=> N-Acetylmuramic acid alpha-1-phosphate. N-Acetylmuramate + ATP <=> N-Acetylmuramic acid alpha-1-phosphate + ADP (R11024, EC 2.7.1.221). Catalysed by N-acetylmuramate 1-kinase: LU290_06545.
4. N-Acetylmuramic acid alpha-1-phosphate <=> UDP-N-acetylmuramate. N-Acetylmuramic acid alpha-1-phosphate + UTP <=> UDP-N-acetylmuramate + Diphosphate (R11025, EC 2.7.7.99). Catalysed by N-acetyl-alpha-D-muramate 1-phosphate uridylyltransferase: LU290_06540.

Serine biosynthesis, glycerate-3P => serine (module M00020, complete in this genome)
1. 3-Phospho-D-glycerate <=> 3-Phosphonooxypyruvate. 3-Phospho-D-glycerate + NAD+ <=> 3-Phosphonooxypyruvate + NADH + H+ (R01513, EC 1.1.1.95). Catalysed by D-3-phosphoglycerate dehydrogenase / 2-oxoglutarate reductase: serA (LU290_01215).
2. 3-Phosphonooxypyruvate <=> O-Phospho-L-serine. O-Phospho-L-serine + 2-Oxoglutarate <=> 3-Phosphonooxypyruvate + L-Glutamate (R04173, EC 2.6.1.52). Catalysed by phosphoserine aminotransferase: serC (LU290_05725).
3. O-Phospho-L-serine <=> L-Serine. O-Phospho-L-serine + H2O <=> L-Serine + Orthophosphate (R00582, EC 3.1.3.3). Catalysed by phosphoserine phosphatase: serB (LU290_02500).

Phenylalanine biosynthesis, chorismate => phenylpyruvate => phenylalanine (module M00024, complete in this genome)
1. Chorismate <=> Prephenate (R01715, EC 5.4.99.5). Catalysed by chorismate mutase / prephenate dehydratase: pheA (LU290_05255).
2. Prephenate <=> Phenylpyruvate. Prephenate <=> Phenylpyruvate + H2O + CO2 (R01373, EC 4.2.1.51). Catalysed by chorismate mutase / prephenate dehydratase: pheA.
3. Phenylpyruvate <=> L-Phenylalanine. L-Phenylalanine + 2-Oxoglutarate <=> Phenylpyruvate + L-Glutamate (R00694, EC 2.6.1.57, 2.6.1.9). Catalysed by histidinol-phosphate aminotransferase: hisC; aromatic-amino-acid transaminase: LU290_00260.

Proline biosynthesis, glutamate => proline (module M00015, complete in this genome)
1. L-Glutamate <=> L-Glutamyl 5-phosphate. ATP + L-Glutamate <=> ADP + L-Glutamyl 5-phosphate (R00239, EC 2.7.2.11). Catalysed by glutamate 5-kinase: proB (LU290_03865).
2. L-Glutamyl 5-phosphate <=> L-Glutamate 5-semialdehyde. L-Glutamate 5-semialdehyde + Orthophosphate + NADP+ <=> L-Glutamyl 5-phosphate + NADPH + H+ (R03313, EC 1.2.1.41). Catalysed by glutamate-5-semialdehyde dehydrogenase: LU290_00630.
3. L-Glutamate 5-semialdehyde <=> (S)-1-Pyrroline-5-carboxylate. L-Glutamate 5-semialdehyde <=> (S)-1-Pyrroline-5-carboxylate + H2O (R03314). Non-enzymatic.
4. (S)-1-Pyrroline-5-carboxylate <=> L-Proline. L-Proline + NADP+ <=> (S)-1-Pyrroline-5-carboxylate + NADPH + H+ (R01251, EC 1.5.1.2). Catalysed by pyrroline-5-carboxylate reductase: proC (LU290_09430).

Betaine biosynthesis, choline => betaine (module M00555, complete in this genome)
1. Choline <=> Betaine aldehyde. Choline + Acceptor <=> Betaine aldehyde + Reduced acceptor (R01025, EC 1.1.99.1). Catalysed by choline dehydrogenase: betA (LU290_01040).
2. Betaine aldehyde <=> Betaine. Betaine aldehyde + NAD+ + H2O <=> Betaine + NADH + 2 H+ (R02565, EC 1.2.1.8). Catalysed by betaine-aldehyde dehydrogenase: betB (LU290_01035). Alternatively: Betaine aldehyde + NADP+ + H2O <=> Betaine + NADPH + 2 H+ (R02566, EC 1.2.1.8). Catalysed by betaine-aldehyde dehydrogenase: betB.

Phosphatidylethanolamine (PE) biosynthesis, PA => PS => PE (module M00093, complete in this genome)
1. Phosphatidate <=> CDP-diacylglycerol. CTP + Phosphatidate <=> Diphosphate + CDP-diacylglycerol (R01799, EC 2.7.7.41). Catalysed by phosphatidate cytidylyltransferase: LU290_04415.
2. CDP-diacylglycerol <=> Phosphatidylserine. CDP-diacylglycerol + L-Serine <=> CMP + Phosphatidylserine (R01800, EC 2.7.8.8). Catalysed by CDP-diacylglycerol---serine O-phosphatidyltransferase: pssA (LU290_08595).
3. Phosphatidylserine <=> Phosphatidylethanolamine. Phosphatidylserine <=> Phosphatidylethanolamine + CO2 (R02055, EC 4.1.1.65). Catalysed by phosphatidylserine decarboxylase: asd (LU290_09290).

Arginine biosynthesis, ornithine => arginine (module M00844, complete in this genome)
1. Carbamoyl phosphate + L-Ornithine <=> L-Citrulline. Carbamoyl phosphate + L-Ornithine <=> Orthophosphate + L-Citrulline (R01398, EC 2.1.3.3). Catalysed by ornithine carbamoyltransferase: argF (LU290_04605).
2. L-Citrulline + L-Aspartate <=> N-(L-Arginino)succinate. ATP + L-Citrulline + L-Aspartate <=> AMP + Diphosphate + N-(L-Arginino)succinate (R01954, EC 6.3.4.5). Catalysed by argininosuccinate synthase: argG (LU290_02660).
3. N-(L-Arginino)succinate <=> L-Arginine + Fumarate. N-(L-Arginino)succinate <=> Fumarate + L-Arginine (R01086, EC 4.3.2.1). Catalysed by argininosuccinate lyase: argH (LU290_10345).

Cysteine biosynthesis, serine => cysteine (module M00021, complete in this genome)
1. L-Serine <=> O-Acetyl-L-serine. L-Serine + Acetyl-CoA <=> O-Acetyl-L-serine + CoA (R00586, EC 2.3.1.30). Catalysed by serine O-acetyltransferase: cysE (LU290_05620).
2. O-Acetyl-L-serine + Hydrogen sulfide <=> L-Cysteine. O-Acetyl-L-serine + Hydrogen sulfide <=> L-Cysteine + Acetate (R00897, EC 2.5.1.47). Catalysed by cysteine synthase: cysK (LU290_10155).

Glutathione biosynthesis, glutamate => glutathione (module M00118, complete in this genome)
1. L-Glutamate <=> gamma-L-Glutamyl-L-cysteine. ATP + L-Glutamate + L-Cysteine <=> ADP + Orthophosphate + gamma-L-Glutamyl-L-cysteine (R00894, EC 6.3.2.2). Catalysed by glutamate---cysteine ligase: gshA (LU290_10320).
2. gamma-L-Glutamyl-L-cysteine <=> Glutathione. ATP + gamma-L-Glutamyl-L-cysteine + Glycine <=> ADP + Orthophosphate + Glutathione (R00497, EC 6.3.2.3). Catalysed by glutathione synthase: gshB (LU290_01955).

Proline degradation, proline => glutamate (module M00970, complete in this genome)
1. L-Proline <=> (S)-1-Pyrroline-5-carboxylate. L-Proline + Quinone <=> (S)-1-Pyrroline-5-carboxylate + Hydroquinone (R01253, EC 1.5.5.2). Catalysed by RHH-type transcriptional regulator, proline utilization regulon repressor / proline dehydrogenase / delta 1-pyrroline-5-carboxylate dehydrogenase: putA (LU290_04590).
2. (S)-1-Pyrroline-5-carboxylate <=> L-Glutamate 5-semialdehyde. L-Glutamate 5-semialdehyde <=> (S)-1-Pyrroline-5-carboxylate + H2O (R03314). Non-enzymatic.
3. L-Glutamate 5-semialdehyde <=> L-Glutamate. L-Glutamate 5-semialdehyde + NADP+ + H2O <=> L-Glutamate + NADPH + H+ (R13148, EC 1.2.1.88). Catalysed by RHH-type transcriptional regulator, proline utilization regulon repressor / proline dehydrogenase / delta 1-pyrroline-5-carboxylate dehydrogenase: putA.

UDP-Galf biosynthesis, UDP-Glc => UDP-Galf (module M01004, complete in this genome)
1. UDP-glucose <=> UDP-alpha-D-galactose (R00291, EC 5.1.3.2). Catalysed by UDP-glucose 4-epimerase: galE (LU290_00410).
2. UDP-alpha-D-galactose <=> UDP-alpha-D-galactofuranose (R00505, EC 5.4.99.9). Catalysed by UDP-galactopyranose mutase: glf (LU290_00385).

beta-Oxidation (module M00087, partly present)
1. Palmitoyl-CoA <=> trans-Hexadec-2-enoyl-CoA. Reaction R01279. No gene is listed for this step.
2. trans-Hexadec-2-enoyl-CoA <=> (S)-3-Hydroxyhexadecanoyl-CoA. (S)-3-Hydroxyhexadecanoyl-CoA <=> trans-Hexadec-2-enoyl-CoA + H2O (R04738, EC 4.2.1.17). Catalysed by 3-hydroxyacyl-CoA dehydrogenase / enoyl-CoA hydratase / 3-hydroxybutyryl-CoA epimerase / enoyl-CoA isomerase: fadB (LU290_00445).
3. (S)-3-Hydroxyhexadecanoyl-CoA <=> 3-Oxopalmitoyl-CoA. (S)-3-Hydroxyhexadecanoyl-CoA + NAD+ <=> 3-Oxopalmitoyl-CoA + NADH + H+ (R04737, EC 1.1.1.35). Catalysed by 3-hydroxyacyl-CoA dehydrogenase / enoyl-CoA hydratase / 3-hydroxybutyryl-CoA epimerase / enoyl-CoA isomerase: fadB.
4. 3-Oxopalmitoyl-CoA <=> Tetradecanoyl-CoA + Acetyl-CoA. Tetradecanoyl-CoA + Acetyl-CoA <=> CoA + 3-Oxopalmitoyl-CoA (R03991, EC 2.3.1.16). Catalysed by acetyl-CoA acyltransferase: fadA (LU290_00450).
5. Tetradecanoyl-CoA <=> trans-Tetradec-2-enoyl-CoA. Reaction R03990. No gene is listed for this step.
6. trans-Tetradec-2-enoyl-CoA <=> (S)-3-Hydroxytetradecanoyl-CoA. (S)-3-Hydroxytetradecanoyl-CoA <=> trans-Tetradec-2-enoyl-CoA + H2O (R04740, EC 4.2.1.17). Catalysed by 3-hydroxyacyl-CoA dehydrogenase / enoyl-CoA hydratase / 3-hydroxybutyryl-CoA epimerase / enoyl-CoA isomerase: fadB.
7. (S)-3-Hydroxytetradecanoyl-CoA <=> 3-Oxotetradecanoyl-CoA. (S)-3-Hydroxytetradecanoyl-CoA + NAD+ <=> 3-Oxotetradecanoyl-CoA + NADH (R04739, EC 1.1.1.35). Catalysed by 3-hydroxyacyl-CoA dehydrogenase / enoyl-CoA hydratase / 3-hydroxybutyryl-CoA epimerase / enoyl-CoA isomerase: fadB.
8. 3-Oxotetradecanoyl-CoA <=> Lauroyl-CoA + Acetyl-CoA. Lauroyl-CoA + Acetyl-CoA <=> CoA + 3-Oxotetradecanoyl-CoA (R03858, EC 2.3.1.16). Catalysed by acetyl-CoA acyltransferase: fadA.
9. Lauroyl-CoA <=> 2-trans-Dodecenoyl-CoA. Reaction R03857. No gene is listed for this step.
10. 2-trans-Dodecenoyl-CoA <=> (S)-3-Hydroxydodecanoyl-CoA. (S)-3-Hydroxydodecanoyl-CoA <=> 2-trans-Dodecenoyl-CoA + H2O (R04170, EC 4.2.1.17). Catalysed by 3-hydroxyacyl-CoA dehydrogenase / enoyl-CoA hydratase / 3-hydroxybutyryl-CoA epimerase / enoyl-CoA isomerase: fadB.
11. (S)-3-Hydroxydodecanoyl-CoA <=> 3-Oxododecanoyl-CoA. (S)-3-Hydroxydodecanoyl-CoA + NAD+ <=> 3-Oxododecanoyl-CoA + NADH + H+ (R04741, EC 1.1.1.35). Catalysed by 3-hydroxyacyl-CoA dehydrogenase / enoyl-CoA hydratase / 3-hydroxybutyryl-CoA epimerase / enoyl-CoA isomerase: fadB.
12. 3-Oxododecanoyl-CoA <=> Decanoyl-CoA + Acetyl-CoA. Decanoyl-CoA + Acetyl-CoA <=> CoA + 3-Oxododecanoyl-CoA (R04742, EC 2.3.1.16). Catalysed by acetyl-CoA acyltransferase: fadA.
13. Decanoyl-CoA <=> trans-Dec-2-enoyl-CoA. Reaction R04754. No gene is listed for this step.
14. trans-Dec-2-enoyl-CoA <=> (S)-Hydroxydecanoyl-CoA. (S)-Hydroxydecanoyl-CoA <=> trans-Dec-2-enoyl-CoA + H2O (R04744, EC 4.2.1.17). Catalysed by 3-hydroxyacyl-CoA dehydrogenase / enoyl-CoA hydratase / 3-hydroxybutyryl-CoA epimerase / enoyl-CoA isomerase: fadB.
15. (S)-Hydroxydecanoyl-CoA <=> 3-Oxodecanoyl-CoA. Reaction R04743. No gene is listed for this step.
16. 3-Oxodecanoyl-CoA <=> Octanoyl-CoA + Acetyl-CoA. Octanoyl-CoA + Acetyl-CoA <=> CoA + 3-Oxodecanoyl-CoA (R03778, EC 2.3.1.16). Catalysed by acetyl-CoA acyltransferase: fadA.
17. Octanoyl-CoA <=> trans-Oct-2-enoyl-CoA. Reaction R03777. No gene is listed for this step.
18. trans-Oct-2-enoyl-CoA <=> (S)-3-Hydroxyoctanoyl-CoA. (S)-3-Hydroxyoctanoyl-CoA <=> trans-Oct-2-enoyl-CoA + H2O (R04746, EC 4.2.1.17). Catalysed by 3-hydroxyacyl-CoA dehydrogenase / enoyl-CoA hydratase / 3-hydroxybutyryl-CoA epimerase / enoyl-CoA isomerase: fadB.
